Lipopolysaccharide biosynthesis in Chondromyces crocatus
Subsystem of KBase model GCF_001189295.1, a genome-scale metabolic model of Chondromyces crocatus. It holds 18 reactions and 2 genes.
The model file names no subsystems; reactions are grouped by the subsystem or pathway that their identifiers have in BiGG, VMH, KEGG or MetaCyc, so a group may be only a fragment of its pathway.

1. phosphoenolpyruvate:D-arabinose-5-phosphate C-(1-carboxyvinyl)transferase (phosphate-hydrolysing, 2-carboxy-2-oxoethyl-forming) (rxn02331_c0), EC 2.5.1.55, 4.1.2.16
   H2O + Phosphoenolpyruvate + D-Arabinose5-phosphate => Phosphate + 3-Deoxy-D-manno-octulosonate8-phosphate  (cytosol)

2. 3-Deoxy-D-manno-octulosonate-8-phosphate 8-phosphohydrolase (rxn02404_c0), EC 3.1.3.45
   H2O + 3-Deoxy-D-manno-octulosonate8-phosphate => Phosphate + KDO  (cytosol)

3. CTP:3-deoxy-D-manno-octulosonate cytidylyltransferase (rxn02405_c0), EC 2.7.7.38
   CTP + KDO => PPi + H+ + CMP-KDO  (cytosol)

4. CMP-3-deoxy-D-manno-oct-2-ulosonate:(KDO)-lipid IVA 3-deoxy-D-manno-oct-2-ulosonate transferase (rxn03439_c0), EC 2.4.99.13
   CMP-KDO + KDO-lipid IV(A) => CMP + H+ + kdo2-lipid iva  (cytosol)

5. Endotoxin Synthesis (lauroyl transferase) (rxn06865_c0), EC 2.3.1.-, 2.3.1.241
   kdo2-lipid iva + Dodecanoyl-ACP => Lauroyl-KDO2-lipid IV(A) + ACP  (cytosol)
   Genes: CMC5_RS19575

6. Endotoxin Synthesis (myristoyl transferase) (rxn06848_c0), EC 2.3.1.-
   Lauroyl-KDO2-lipid IV(A) + Myristoyl-ACP => kdo2-lipid a + ACP  (cytosol)

7. CMP-3-deoxy-D-manno-oct-2-ulosonate:lipid IVA 3-deoxy-D-manno-oct-2-ulosonate transferase (rxn03182_c0), EC 2.4.99.12
   CMP-KDO + Lipid IV(A) => CMP + H+ + KDO-lipid IV(A)  (cytosol)

8. (R)-3-Hydroxytetradecanoly-[acyl-carrier-protein]:UDP-N-acetyl-glucosamine 3-O-(3-hydroxytetradecanoyl)transferase (rxn06729_c0), EC 2.3.1.129
   UDP-N-acetylglucosamine + H+ + HMA => UDP-3-O-(beta-hydroxymyristoyl)-N-acetylglucosamine + ACP  (cytosol)

9. UDP-3-O-[(3R)-3-hydroxymyristoyl]-N-acetylglucosamine amidohydrolase (rxn03146_c0), EC 3.5.1.108
   H2O + UDP-3-O-(beta-hydroxymyristoyl)-N-acetylglucosamine => Acetate + UDP-3-O-(beta-hydroxymyristoyl)-D-glucosamine  (cytosol)

10. (3R)-3-hydroxymyristoyl-[acyl-carrier protein]:UDP-3-O-[(3R)-3-hydroxymyristoyl]-alpha-D-glucosamine N-acetyltransferase (rxn06723_c0), EC 2.3.1.191
   UDP-3-O-(beta-hydroxymyristoyl)-D-glucosamine + HMA => UDP-2,3-bis(3-hydroxytetradecanoyl)glucosamine + ACP  (cytosol)

11. UDP-2,3-bis[(3R)-3-hydroxymyristoyl]-alpha-D-glucosamine 2,3-bis[(3R)-3-hydroxymyristoyl]-beta-D-glucosaminyl 1-phosphate phosphohydrolase (rxn03130_c0), EC 3.6.1.54
   H2O + UDP-2,3-bis(3-hydroxytetradecanoyl)glucosamine => 2 H+ + UMP + Lipid X  (cytosol)

12. UDP-2,3-bis(3-hydroxytetradecanoyl)glucosamine:2,3-bis-(3-hydroxytetradecanoyl)-alpha-D-glucosaminyl-1-phosphate 2,3-bis(3-hydroxytetradecanoyl)-glucosaminyltransferase (rxn03159_c0), EC 2.4.1.182
   UDP-2,3-bis(3-hydroxytetradecanoyl)glucosamine + Lipid X => UDP + Lipid A disaccharide  (cytosol)

13. ATP:2,3,2',3'-tetrakis(3-hydroxytetradecanoyl)-D-glucosaminyl-beta-D-1,6-glucosaminyl-alpha-phosphate 4-O'-phosphotransferase (rxn03181_c0), EC 2.7.1.130
   ATP + Lipid A disaccharide => ADP + H+ + Lipid IV(A)  (cytosol)

14. D-glycero-beta-D-manno-heptose-7-phosphate aldose-ketose-isomerase (rxn03917_c0), EC 5.3.1.28
   Sedoheptulose7-phosphate => D-Glycero-D-manno-heptose7-phosphate  (cytosol)

15. ATP:D-glycero-beta-D-manno-heptose 7-phosphate 1-phosphotransferase (rxn03918_c0), EC 2.7.1.167
   ATP + D-Glycero-D-manno-heptose7-phosphate => ADP + H+ + D-Glycero-D-manno-heptose1-7-bisphosphate  (cytosol)

16. D-glycero-beta-D-manno-heptose 1,7-bisphosphate 7-phosphohydrolase (rxn03919_c0), EC 3.1.3.82
   H2O + D-Glycero-D-manno-heptose1-7-bisphosphate => Phosphate + D-Glycero-D-manno-heptose1-phosphate  (cytosol)
   Genes: CMC5_RS24560

17. ATP:D-glycero-beta-D-manno-heptose 1-phosphate adenylyltransferase (rxn03916_c0), EC 2.7.7.70
   ATP + D-Glycero-D-manno-heptose1-phosphate => PPi + ADP-D-glycero-D-manno-heptose  (cytosol)

18. ADP-D-glycero-D-manno-heptose 6-epimerase (rxn03511_c0), EC 5.1.3.20
   ADP-D-glycero-D-manno-heptose => ADP-L-glycero-D-manno-heptose  (cytosol)

Genes: CMC5_RS24560, CMC5_RS19575